One subsystem of Eubacterium_SEED_model (itsamit/BovineGut), a genome-scale metabolic model of an organism or community that the file does not name: 6 reactions and 3 genes.
The model file names no subsystems; reactions are grouped by the subsystem or pathway that their identifiers have in BiGG, VMH, KEGG or MetaCyc, so a group may be only a fragment of its pathway.

1. chenodeoxycholoyltaurine amidohydrolase, EC 3.5.1.24, 3.5.1.74
   H2O + Taurochenodeoxycholate <=> Taurine + Chenodiol  (cytosol_0)
   Genes: fig|6666666.1032887.peg.3133 or fig|6666666.1032887.peg.2280

2. Taurocholate amidohydrolase, EC 3.5.1.24
   H2O + Taurocholate <=> Taurine + Cholate  (cytosol_0)
   Genes: fig|6666666.1032887.peg.3133 or fig|6666666.1032887.peg.2280

3. Glycocholate amidohydrolase, EC 3.5.1.24
   H2O + Glycocholate <=> Glycine + Cholate  (cytosol_0)
   Genes: fig|6666666.1032887.peg.2280 or fig|6666666.1032887.peg.3133

4. Glycochenodeoxycholate amidohydrolase, EC 3.5.1.24
   H2O + Glycochenodeoxycholate <=> Glycine + Chenodiol  (cytosol_0)
   Genes: fig|6666666.1032887.peg.2280 or fig|6666666.1032887.peg.3133

5. 3alpha 7alpha 12alpha trihydroxy 5beta cholanoyl CoA propanoyl CoA C acyltransferase, EC 2.3.1.176
   Propionyl-CoA + Choloyl-CoA <=> CoA + 3alpha,7alpha,12alpha-Trihydroxy-5beta-24-oxocholestanoyl-CoA  (cytosol_0)
   Genes: fig|6666666.1032887.peg.2397

6. Propanoyl-CoA:acetyl-CoA C-acyltransferase, EC 2.3.1.176
   Propionyl-CoA + Chenodeoxycholoyl-CoA <=> CoA + 3alpha,7alpha-Dihydroxy-5beta-24-oxocholestanoyl-CoA  (cytosol_0)
   Genes: fig|6666666.1032887.peg.2397

Genes: fig|6666666.1032887.peg.3133, fig|6666666.1032887.peg.2280, fig|6666666.1032887.peg.2397

Subsystem: Primary bile acid biosynthesis